MetaCyc:L-citrulline degradation in an organism or community that the file does not name
Subsystem of Model Exported from COBRA Toolbox (emilpaulitz/PCM), a genome-scale metabolic model of an organism or community that the file does not name. It holds 6 reactions and 3 genes.

1. ATP:carbamate phosphotransferase (R01395_EXP_1), EC 6.3.5.5
   Adenosine 5-triphosphate + Carbamate => Adenosine 5-diphosphate + H+, proton + Carbamoyl phosphate  (chloroplast)
   Genes: ATN13_1G36750

2. ATP:carbamate phosphotransferase (reversible) (R01395_REV_EXP_1), EC 6.3.5.5
   Adenosine 5-diphosphate + H+, proton + Carbamoyl phosphate => Adenosine 5-triphosphate + Carbamate  (chloroplast)
   Genes: ATN13_1G36750

3. ATP:carbamate phosphotransferase (R01395_EXP_2), EC 6.3.5.5
   Adenosine 5-triphosphate + Carbamate => Adenosine 5-diphosphate + H+, proton + Carbamoyl phosphate  (chloroplast)
   Genes: ATN13_3G36840

4. ATP:carbamate phosphotransferase (reversible) (R01395_REV_EXP_2), EC 6.3.5.5
   Adenosine 5-diphosphate + H+, proton + Carbamoyl phosphate => Adenosine 5-triphosphate + Carbamate  (chloroplast)
   Genes: ATN13_3G36840

5. Carbamoyl-phosphate:L-ornithine carbamoyltransferase (R01398), EC 2.1.3.3
   L-Ornithine + Carbamoyl phosphate => Orthophosphate + L-Citrulline  (chloroplast)
   Genes: ATN13_1G67720

6. Carbamoyl-phosphate:L-ornithine carbamoyltransferase (reversible) (R01398_REV), EC 2.1.3.3
   Orthophosphate + L-Citrulline => L-Ornithine + Carbamoyl phosphate  (chloroplast)
   Genes: ATN13_1G67720

Genes: ATN13_1G36750, ATN13_3G36840, ATN13_1G67720